One subsystem of SRR9205980.asm1 (Gibbons-Lab/2021_microbiome_course_data), a genome-scale metabolic model of an organism or community that the file does not name: 15 reactions and 15 genes.
The model file names no subsystems; reactions are grouped by the subsystem or pathway that their identifiers have in BiGG, VMH, KEGG or MetaCyc, so a group may be only a fragment of its pathway.

reaction | equation | compartment | EC | gene rule | PMID
3-sulfino-alanine transaminase (irreversible) | 3-Sulfino-L-alanine + 2-Oxoglutarate + H+ <-> 3-Sulfinopyruvate + L-Glutamate | cytosol | 2.6.1.1 | k141_1_124 or k141_47_24 | -
Adenylyl-sulfate kinase | Adenosine 5'-phosphosulfate + ATP -> ADP + H+ + 3'-Phosphoadenylyl sulfate | cytosol | 2.7.1.25 | - | -
Phosphoadenylyl-sulfate reductase (thioredoxin) | 3'-Phosphoadenylyl sulfate + Reduced thioredoxin -> 2 H+ + Adenosine 3',5'-bisphosphate + Sulfite + Oxidized thioredoxin | cytosol | 1.8.4.8 | k141_13_14 or k141_37_197 or k141_63_36 | -
3',5'-bisphosphate nucleotidase | H2O + Adenosine 3',5'-bisphosphate -> AMP + Phosphate | cytosol | 3.1.3.7, 3.1.3.97 | k141_25_34 | -
Sulfite reductase (NADPH2) | 5 H+ + 3 NADPH + Sulfite -> 3 H2O + Hydrogen sulfide + 3 NADP+ | cytosol | 1.8.1.2 | k141_25_28 | -
Cysteine synthase | O-Acetyl-L-serine + Hydrogen sulfide -> Acetate + L-Cysteine + H+ | cytosol | 2.5.1.47, 2.5.1.65 | k141_1_90 or k141_63_126 | -
Cysteine Desulfhydrase | L-Cysteine + H2O -> Hydrogen sulfide + Ammonium + Pyruvate | cytosol | 4.4.1.1, 4.4.1.28, 4.4.1.8 | k141_47_24 or k141_48_434 or k141_63_126 | -
Cysteine synthase | O-Acetyl-L-serine + Hydrogen sulfide -> Acetate + L-Cysteine + H+ | cytosol | 2.5.1.47, 2.5.1.65 | k141_1_90 | -
Cysteine transaminase | 2-Oxoglutarate + L-Cysteine -> L-Glutamate + Mercaptopyruvate | cytosol | 2.6.1.1, 2.6.1.3 | k141_1_124 or k141_47_24 | -
Alanyl aminopeptidase (cys-gly) | Cys Gly + H2O -> L-Cysteine + Glycine | cytosol | 3.4.11.1, 3.4.11.2, 3.4.11.23, 3.4.13.-, 3.4.13.18 | k141_13_8 or k141_31_213 or k141_48_110 or k141_58_104 | -
ASPA2 | 3-Sulfino-L-alanine + 2-Oxoglutarate + H+ -> 3-Sulfinopyruvate + L-Glutamate | cytosol | - | - | -
Serine O-acetyltransferase | Acetyl-CoA + L-Serine <-> O-Acetyl-L-serine + CoA | cytosol | 2.3.1.30 | k141_37_7 | -
Cysteine synthase  Thiosulfate | O-Acetyl-L-serine + Reduced thioredoxin + Thiosulfate -> Acetate + L-Cysteine + H+ + Sulfite + Oxidized thioredoxin | cytosol | 2.5.1.47, 2.5.1.49, 4.2.99.8 | k141_1_90 or k141_63_126 | -
O-acetyl-L-serine sulfhydrylase | O-Acetyl-L-serine + Thiosulfate -> Acetate + S-Sulfo-L-cysteine | cytosol | 2.5.1.47 | k141_1_90 | -
S-sulfo-L-cysteine sulfite lyase | 2 Reduced glutathione + S-Sulfo-L-cysteine -> L-Cysteine + Oxidized glutathione + H+ + Sulfite | cytosol | - | - | -

Genes: k141_1_124, k141_47_24, k141_1_90, k141_63_126, k141_13_8, k141_31_213, k141_48_110, k141_58_104, k141_25_34, k141_48_434, k141_13_14, k141_37_197, k141_63_36, k141_37_7, k141_25_28

Subsystem: Cysteine Metabolism